SRR9220420.asm1 (Gibbons-Lab/2021_microbiome_course_data): Cell Wall/Membrane/Envelope Metabolism
Organism: an organism or community that the file does not name
3 reactions and 3 genes.
The model file names no subsystems; reactions are grouped by the subsystem or pathway that their identifiers have in BiGG, VMH, KEGG or MetaCyc, so a group may be only a fragment of its pathway.

1. UDP-N-acetylglucosamine diphosphorylase (UAGDP_1)
   N-Acetyl-D-glucosamine 1-phosphate + UTP + H+ => Diphosphate + UDP-N-acetyl-D-glucosamine  (cytosol)
   Genes: k141_70_72

2. UDP-N-acetylglucosamine 1-carboxyvinyltransferase (UAGCVT_1)
   Phosphoenolpyruvate + UDP-N-acetyl-D-glucosamine => Phosphate + UDP-N-acetyl-3-O-(1-carboxyvinyl)-D-glucosamine  (cytosol)
   Genes: k141_48_6

3. UDP-N-acetylglucosamine-N-acetylmuramyl-(pentapeptide)pyrophosphoryl-undecaprenol N-acetylglucosamine transferase (UAGPT2_1)
   Undecaprenyl-diphospho-N-acetylmuramoyl-L-alanyl-gamma-D-glutamyl-L-lysyl-D-alanyl-D-alanine + UDP-N-acetyl-D-glucosamine <=> Undecaprenyl-diphospho-N-acetylmuramoyl-(N-acetylglucosamine)-L-alanyl-gamma-D-glutamyl-L-lysyl-D-alanyl-D-alanine + UDP + H+  (cytosol)
   Genes: k141_66_16